# Cardiolipin Biosynthesis CL(18:0/16:0/18:0/18:2(9Z,12Z)) (SMP0078135, PW079151)

Organism: Bos taurus
Category: Metabolite Pathway / Metabolic
Propagated by homology from SMP0027937

## Summary
Cardiolipin (CL) is an important component of the inner mitochondrial membrane where it constitutes about 20% of the total lipid composition. It is essential for the optimal function of numerous enzymes that are involved in mitochondrial energy metabolism. (Wikipedia) Cardiolipin biosynthesis occurs mainly in the mitochondria, but there also exists an alternative synthesis route for CDP-diacylglycerol that takes place in the endoplasmic reticulum. This second route may supplement this pathway. All membrane-localized enzymes are coloured dark green in the image. First, dihydroxyacetone phosphate (or glycerone phosphate) from glycolysis is used by the cytosolic enzyme glycerol-3-phosphate dehydrogenase [NAD(+)] to synthesize sn-glycerol 3-phosphate. Second, the mitochondrial outer membrane enzyme glycerol-3-phosphate acyltransferase esterifies an acyl-group to the sn-1 position of sn-glycerol 3-phosphate to form 1-acyl-sn-glycerol 3-phosphate (lysophosphatidic acid or LPA). Third, the enzyme 1-acyl-sn-glycerol-3-phosphate acyltransferase converts LPA into phosphatidic acid (PA or 1,2-diacyl-sn-glycerol 3-phosphate) by esterifying an acyl-group to the sn-2 position of the glycerol backbone. PA is then transferred to the inner mitochondrial membrane to continue cardiolipin synthesis. Fourth, magnesium-dependent phosphatidate cytidylyltransferase catalyzes the conversion of PA into CDP-diacylglycerol. Fifth, CDP-diacylglycerol--glycerol-3-phosphate 3-phosphatidyltransferase synthesizes phosphatidylglycerophosphate (PGP). Sixth, phosphatidylglycerophosphatase and protein-tyrosine phosphatase dephosphorylates PGP to form phosphatidylglycerol (PG). Last, cardiolipin synthase catalyzes the synthesis of cardiolipin by transferring a phosphatidyl group from a second CDP-diacylglycerol to PG. It requires a divalent metal cation cofactor.

## Steps
1. NADH + Dihydroxyacetone phosphate + Hydrogen Ion => NAD + Glycerol 3-phosphate; catalysed by Glycerol-3-phosphate dehydrogenase [NAD(+)], cytoplasmic (GPD1)
2. Stearoyl-CoA + Glycerol 3-phosphate => Coenzyme A + LPA(18:0/0:0); catalysed by Dihydroxyacetone phosphate acyltransferase (GNPAT)
3. LPA(18:0/0:0) + Palmityl-CoA => Coenzyme A + PA(18:0/16:0); catalysed by 1-acyl-sn-glycerol-3-phosphate acyltransferase delta (AGPAT4)
4. Transport: PA(18:0/16:0) [Mitochondrial Outer Membrane] => PA(18:0/16:0) [Mitochondrial Inner Membrane]
5. Cytidine triphosphate + PA(18:0/16:0) => Pyrophosphate + CDP-DG(18:0/16:0); catalysed by Phosphatidate cytidylyltransferase 2 (CDS2); EC 2.7.7.41
6. CDP-DG(18:0/16:0) + Glycerol 3-phosphate => Cytidine monophosphate + PGP(18:0/16:0); catalysed by CDP-diacylglycerol--glycerol-3-phosphate 3-phosphatidyltransferase, mitochondrial (PGS1); EC 2.7.8.5
7. Water + PGP(18:0/16:0) => PG(18:0/16:0) + Phosphate; catalysed by Protein tyrosine phosphatase, mitochondrial 1 (PTPMT1)
8. CDP-DG(18:0/18:2(9Z,12Z)) + PG(18:0/16:0) => Cytidine monophosphate + CL(18:0/16:0/18:0/18:2(9Z,12Z)); catalysed by CRLS1 protein (CRLS1)

## Linked pathways
Glycolysis via Dihydroxyacetone phosphate

## Proteins
Glycerol-3-phosphate dehydrogenase [NAD(+)], cytoplasmic (GPD1, Q5EA88); Phosphatidate cytidylyltransferase 2 (CDS2, A0JNC1); Dihydroxyacetone phosphate acyltransferase (GNPAT, A4IF87); CDP-diacylglycerol--glycerol-3-phosphate 3-phosphatidyltransferase, mitochondrial (PGS1, Q2KJ28); CRLS1 protein (CRLS1, A5PJS7); Protein tyrosine phosphatase, mitochondrial 1 (PTPMT1, Q2NKZ7); 1-acyl-sn-glycerol-3-phosphate acyltransferase delta (AGPAT4, Q5E9R2)

## Metabolites
CDP-DG(18:0/16:0); CDP-DG(18:0/18:2(9Z,12Z)); CL(18:0/16:0/18:0/18:2(9Z,12Z)); Coenzyme A; Cytidine monophosphate; Cytidine triphosphate; Dihydroxyacetone phosphate; Glycerol 3-phosphate; Hydrogen Ion; LPA(18:0/0:0); NAD; NADH; PA(18:0/16:0); PG(18:0/16:0); PGP(18:0/16:0); Palmityl-CoA; Phosphate; Pyrophosphate; Stearoyl-CoA; Water

## References
PMID 22409430, PMID 16305752, PMID 19393038